Path2Models BMID000000140290: Cysteine and methionine metabolism
Organism: Zobellia galactanivorans (strain DSM 12802 / CIP 106680 / NCIMB 13871 / Dsij)
26 reactions and 21 genes.
The model assigns no subsystems; reactions are grouped by the KEGG pathway of their KEGG reaction, so a group may be only a fragment of its pathway. Arrows are two-way because the pipeline did not curate directions.

1. L-serine hydro-lyase (adding homocysteine; L-cystathionine-forming) (MNXR1363_i), EC 4.2.1.22
   H2O + L-cystathionine dizwitterion ⇌ homocysteine zwitterion + L-serine  (intracellular)
   Genes: zobellia_2590 or zobellia_4054

2. O4-succinyl-L-homoserine:hydrogen sulfide S-(3-amino-3-carboxypropyl)transferase (MNXR32404_i), EC 2.5.1.-, 2.5.1.48, 4.2.99.9
   O-succinyl-L-homoserinate(1-) + hydrogen sulfide ⇌ homocysteine zwitterion + succinate(2-)  (intracellular)
   Genes: zobellia_853

3. 5-Methyltetrahydrofolate:L-homocysteine S-methyltransferase (MNXR3495_i), EC 2.1.1.13, 2.1.1.14
   L-methionine zwitterion + (6S)-5,6,7,8-tetrahydrofolate ⇌ homocysteine zwitterion + 5-methyltetrahydrofolate(2-)  (intracellular)
   Genes: zobellia_836 or zobellia_837 or zobellia_122

4. L-cystathionine L-homocysteine-lyase (deaminating; pyruvate-forming) (MNXR1361_i), EC 4.4.1.8
   H2O + L-cystathionine dizwitterion ⇌ homocysteine zwitterion + NH4(+) + pyruvate  (intracellular)
   Genes: zobellia_1454 or zobellia_4001

5. 5-Methyltetrahydropteroyltri-L-glutamate:L-homocysteine S-methyltransferase (MNXR7613_i), EC 2.1.1.14
   homocysteine zwitterion + 5-methyltetrahydropteroyltri-L-glutamate(4-) ⇌ tetrahydropteroyltri-L-glutamate(4-) + L-methionine zwitterion  (intracellular)
   Genes: zobellia_122 or zobellia_836 or zobellia_837

6. ATP:L-methionine S-adenosyltransferase (MNXR3487_i), EC 2.5.1.6
   H2O + ATP + L-methionine zwitterion ⇌ diphosphate(3-) + S-adenosyl-L-methionine + phosphate  (intracellular)
   Genes: zobellia_856

7. S-Adenosyl-L-methionine:DNA (cytosine-5-)-methyltransferase (MNXR59724_i), EC 2.1.1.37
   H(+) + a DNA 5-methylcytosine + S-adenosyl-L-homocysteine ⇌ DNA-Cytosines + S-adenosyl-L-methionine  (intracellular)
   Genes: zobellia_1693

8. S-Adenosyl-L-methionine:L-homocysteine S-methyltransferase (MNXR2929_i), EC 2.1.1.-, 2.1.1.10
   H(+) + S-adenosyl-L-homocysteine + L-methionine zwitterion ⇌ homocysteine zwitterion + S-adenosyl-L-methionine  (intracellular)
   Genes: zobellia_122 or zobellia_836 or zobellia_837

9. S-Adenosyl-L-homocysteine hydrolase (MNXR578_i), EC 3.3.1.1
   S-adenosyl-L-homocysteine + H2O ⇌ homocysteine zwitterion + adenosine  (intracellular)
   Genes: zobellia_1353

10. O-acetyl-L-homoserine:hydrogen sulfide S-(3-amino-3-carboxypropyl)transferase (MNXR30666_i), EC 2.5.1.49, 4.2.99.10, 4.2.99.8
   O-acetyl-L-homoserine zwitterion + hydrogen sulfide ⇌ homocysteine zwitterion + acetate  (intracellular)
   Genes: zobellia_855

11. O3-acetyl-L-serine:hydrogen-sulfide 2-amino-2-carboxyethyltransferase (MNXR30965_i), EC 2.5.1.47, 2.5.1.49, 2.5.1.65, 4.2.99.8
   acetate + L-cysteine zwitterion ⇌ O-acetyl-L-serine zwitterion + hydrogen sulfide  (intracellular)
   Genes: zobellia_4141

12. acetyl-CoA:L-serine O-acetyltransferase (MNXR4808_i), EC 2.3.1.30
   CoA + O-acetyl-L-serine zwitterion ⇌ acetyl-CoA(4-) + L-serine  (intracellular)
   Genes: zobellia_4142

13. L-Serine hydro-lyase (MNXR4815_i), EC 4.3.1.17
   2-aminoacrylic acid + H2O ⇌ L-serine  (intracellular)
   Genes: zobellia_3544 or zobellia_4709

14. O3-Acetyl-L-serine acetate-lyase (adding hydrogen sulfide) (MNXR1354_i), EC 2.5.1.47, 2.5.1.48
   H(+) + S-sulfo-L-cysteine + acetate ⇌ trioxidosulfanidosulfate(1-) + O-acetyl-L-serine zwitterion  (intracellular)
   Genes: zobellia_4141

15. O-acetyl-L-homoserine acetate-lyase (L-homocysteine forming) (MNXR14935_i), EC 2.5.1.49
   H(+) + thioredoxin + trioxidosulfanidosulfate(1-) + O-acetyl-L-homoserine zwitterion ⇌ homocysteine zwitterion + thioredoxin disulfide + acetate + HSO(3)(-)  (intracellular)
   Genes: zobellia_855

16. Trimethylaminoacetate:L-homosysteine S-methyltransferase (MNXR949_i), EC 2.1.1.5
   homocysteine zwitterion + betaine ⇌ N,N-dimethylglycine zwitterion + L-methionine zwitterion  (intracellular)
   Genes: zobellia_122 or zobellia_836 or zobellia_837

17. L-Cysteine hydrogen-sulfide-lyase (deaminating; pyruvate-forming) (MNXR32753_i), EC 4.1.99.1, 4.4.1.1, 4.4.1.8
   H2O + L-cysteine zwitterion ⇌ H(+) + NH4(+) + pyruvate + hydrogen sulfide  (intracellular)
   Genes: zobellia_1454 or zobellia_4001

18. L-Cystine L-Cysteine-lyase (deaminating) (MNXR1351_i), EC 4.4.1.1, 4.4.1.8
   H2O + L-cystine zwitterion ⇌ NH4(+) + pyruvate + 3-disulfanyl-L-alanine zwitterion  (intracellular)
   Genes: zobellia_1454 or zobellia_4001

19. ATP:L-aspartate 4-phosphotransferase (MNXR861_i), EC 2.7.2.4
   ATP + L-aspartate(1-) ⇌ 4-phosphonato-L-aspartic acid(2-) + ADP  (intracellular)
   Genes: zobellia_2119 or zobellia_472

20. L-Aspartate-4-semialdehyde:NADP+ oxidoreductase (phosphorylating) (MNXR832_i), EC 1.2.1.11
   H(+) + 4-phosphonato-L-aspartic acid(2-) + NADPH ⇌ L-aspartate 4-semialdehyde + NADP(+) + phosphate  (intracellular)
   Genes: zobellia_1523

21. L-Homoserine:NAD+ oxidoreductase (MNXR3044_i), EC 1.1.1.3
   H(+) + NADH(2-) + L-aspartate 4-semialdehyde ⇌ L-homoserine zwitterion + NAD(+)  (intracellular)
   Genes: zobellia_472

22. L-homoserine:NADP+ oxidoreductase (MNXR3045_i), EC 1.1.1.3
   H(+) + L-aspartate 4-semialdehyde + NADPH ⇌ L-homoserine zwitterion + NADP(+)  (intracellular)
   Genes: zobellia_472

23. L-cysteate:2-oxoglutarate aminotransferase (MNXR31786_i), EC 2.6.1.1
   2-oxoglutarate + L-cysteate(1-) ⇌ 3-sulfonatopyruvate(2-) + L-glutamate  (intracellular)
   Genes: zobellia_705 or zobellia_756

24. 3-sulfino-L-alanine:2-oxoglutarate aminotransferase (MNXR54915_i), EC 2.6.1.-, 2.6.1.1
   2-oxoglutarate + 3-sulfino-L-alanine ⇌ 3-sulfinyl-pyruvate + L-glutamate  (intracellular)
   Genes: zobellia_705 or zobellia_756

25. L-Cysteine:2-oxoglutarate aminotransferase (MNXR30967_i), EC 2.6.1.1, 2.6.1.3
   2-oxoglutarate + L-cysteine zwitterion ⇌ 3-mercaptopyruvate + L-glutamate  (intracellular)
   Genes: zobellia_705 or zobellia_756

26. L-cysteine:2-oxoglutarate aminotransferase (MNXR1357_i), EC 2.6.1.1
   2-oxoglutarate + L-cysteine zwitterion ⇌ 3-mercaptopyruvate + glutamate(1-)  (intracellular)
   Genes: zobellia_705 or zobellia_756

Genes: zobellia_2590, zobellia_4054, zobellia_2119, zobellia_472, zobellia_1523, zobellia_853, zobellia_836, zobellia_837, zobellia_122, zobellia_1454, zobellia_4001, zobellia_856, zobellia_1353, zobellia_1693, zobellia_4141, zobellia_4142, zobellia_3544, zobellia_4709, zobellia_705, zobellia_756, zobellia_855